Genome-scale model of Yarrowia lipolytica W29 (yhong075-sketch/iyali26_gem): Thiamine metabolism
Organism: Yarrowia lipolytica
9 reactions and 10 genes.

1. thiamin phosphatase, EC 3.1.3.-, 3.1.3.2
   H2O + TMP => phosphate + thiamine  (extracellular)
   Genes: YALI1_C09285g [YALI1C09285g] or (YALI1_A12688g [YALI1A12688g] and COBRAProtein92 [YALI1E32054g] and YALI1_E38701g [YALI1E38701g] and COBRAProtein94 [YALI1E41893g] and YALI1_F30289g [YALI1F30289g] and YALI1_F33143g [YALI1F33143g])

2. hydroxyethylthiazole kinase, EC 2.7.1.50
   ATP + 5-(2-hydroxyethyl)-4-methylthiazole => H+_p+1 + ADP + 4-methyl-5-(2-phosphonooxyethyl)thiazole  (cytoplasm)
   Genes: YALI1_C22186g [YALI1C22186g]

3. thiamine-phosphate diphosphorylase, EC 2.5.1.3
   H+_p+1 + 4-methyl-5-(2-phosphonooxyethyl)thiazole + 4-amino-2-methyl-5-diphosphomethylpyrimidine => diphosphate + TMP  (cytoplasm)
   Genes: YALI1_C22186g [YALI1C22186g]

4. thiamin phosphatase, EC 3.1.3.-, 3.1.3.1, 3.1.3.2, 3.1.3.100
   H2O + TMP => phosphate + thiamine  (cytoplasm)

5. thiamine diphosphokinase, EC 2.7.6.2
   ATP + thiamine => H+_p+1 + AMP + TDP  (cytoplasm)
   Genes: YALI1_E25443g [YALI1E25443g]

6. thiamine-diphosphate kinase, EC 2.7.6.2
   ATP + TDP => ADP + TTP  (cytoplasm)
   Genes: YALI1_E25443g [YALI1E25443g]

7. thiaminase, EC 3.5.99.2
   H2O + thiamine => H+_p+1 + 5-(2-hydroxyethyl)-4-methylthiazole + 4-amino-5-hydroxymethyl-2-methylpyrimidine  (cytoplasm)

8. hydroxymethylpyrimidine kinase (ATP), EC 2.7.1.49
   ATP + 4-amino-5-hydroxymethyl-2-methylpyrimidine => ADP + 4-amino-2-methyl-5-phosphomethylpyrimidine  (cytoplasm)
   Genes: YALI1_E05103g [YALI1E05103g]

9. phosphomethylpyrimidine kinase, EC 2.7.4.7
   ATP + 4-amino-2-methyl-5-phosphomethylpyrimidine => ADP + 4-amino-2-methyl-5-diphosphomethylpyrimidine  (cytoplasm)
   Genes: YALI1_E05103g [YALI1E05103g]

Genes: YALI1_C22186g, YALI1_E05103g, YALI1_C09285g, YALI1_A12688g, COBRAProtein92, YALI1_E38701g, COBRAProtein94, YALI1_F30289g, YALI1_F33143g, YALI1_E25443g